compared_prob_original (marichards/methanococcus): Streptomycin biosynthesis
Organism: an organism or community that the file does not name
4 reactions and 2 genes.
The model file names no subsystems; reactions are grouped by the subsystem or pathway that their identifiers have in BiGG, VMH, KEGG or MetaCyc, so a group may be only a fragment of its pathway.

reaction | equation | compartment | EC | gene rule | PMID
dTTP:alpha-D-glucose-1-phosphate thymidylyltransferase | TTP + Glucose-1-phosphate → PPi + dTDPglucose | cytosol | 2.7.7.24 | fig|267377.1.peg.1076 | -
dTDPglucose 4,6-hydro-lyase | dTDPglucose → H2O + dTDP-4-oxo-6-deoxy-D-glucose | cytosol | 4.2.1.46 | fig|267377.1.peg.1090 | -
dTDP-4-dehydro-6-deoxy-D-glucose 3,5-epimerase | dTDP-4-oxo-6-deoxy-D-glucose → dTDP-4-oxo-L-rhamnose | cytosol | 5.1.3.13 | unknown gene | -
dTDP-6-deoxy-L-mannose:NADP+ 4-oxidoreductase | H + NADPH + dTDP-4-oxo-L-rhamnose → NADP + dTDP-rhamnose | cytosol | 1.1.1.133 | unknown gene | -

Genes: fig|267377.1.peg.1076, fig|267377.1.peg.1090